Mycolic acid biosynthesis - Sphingobium sp. TA15
KEGG pathway spta00074
Organism: Sphingobium sp. TA15 (Prokaryotes > Bacteria > Alphaproteobacteria > Sphingobium)
The steps and any description are KEGG's general ones. This genome's genes are matched to them by orthology.
Only part of this genome's gene assignments is listed here.
Class: Metabolism > Lipid metabolism

## Reactions
Apo-[acyl-carrier protein] => Acyl-carrier protein. CoA + Apo-[acyl-carrier protein] <=> Adenosine 3',5'-bisphosphate + Acyl-carrier protein (R01625, EC 2.7.8.7). Catalysed by holo-[acyl-carrier protein] synthase: acpS (Sj15T_32980).
